Alternate Carbon source in an organism or community that the file does not name
Subsystem of 125 (SBRG/bigg_models), a genome-scale metabolic model of an organism or community that the file does not name. It holds 3 reactions and 5 genes.

1. D Galactosamine transport via PEPPyr  periplasm
   Phosphoenolpyruvate [cytosol] + D Galactosamine [periplasm] => Pyruvate [cytosol] + D Galactosamine 6 phosphate [cytosol]
   Genes: ECB_03001 and ECB_03005 and ECB_03006 and ECB_03007

2. N Acetyl D Galactosamine 6 phosphate isomerase, EC 3.5.99, 5.3.1.-
   H2O + D Galactosamine 6 phosphate => D Tagatose 6 phosphate + Ammonium  (cytosol)
   Genes: ECB_03008

3. D Galactosamine 6 phosphate isomerase
   H2O + N Acetyl D galactosamine 6 phosphate => Ammonium + D Galactosamine 6 phosphate  (cytosol)
   Genes: ECB_03008

Genes: ECB_03008, ECB_03001, ECB_03005, ECB_03006, ECB_03007